One subsystem of Lactobacillus plantarum strain ZS2058 (Tjmoutinho/Lactobacillus), a genome-scale metabolic model of Lactiplantibacillus plantarum: 18 reactions and 5 genes.
The model file names no subsystems; reactions are grouped by the subsystem or pathway that their identifiers have in BiGG, VMH, KEGG or MetaCyc, so a group may be only a fragment of its pathway.

1. Dodecanoyl-[acyl-carrier protein]:malonyl-CoA C-acyltransferase(decarboxylating, oxoacyl- and enoyl-reducing), EC 1.3.1.9, 2.3.1.86
   NADH + 2 H+ + (2E)-Dodecenoyl-[acp] => NAD + Dodecanoyl-ACP  (cytosol)
   Genes: 1590_._153_._peg_._679

2. dodecanoyl-[acyl-carrier-protein]:malonyl-[acyl-carrier-protein] C-acyltransferase (decarboxylating), EC 2.3.1.179, 2.3.1.180, 2.3.1.41
   Dodecanoyl-ACP + Malonyl-acyl-carrierprotein- => CO2 + 3-oxotetradecanoyl-acp + ACP  (cytosol)
   Genes: (1590_._153_._peg_._2882 or 1590_._153_._peg_._669) and 1590_._153_._peg_._673

3. [Acyl-carrier-protein] acetyltransferase
   CoA + H+ + hexadecanoyl-acp <=> Palmitoyl-CoA + ACP  (cytosol)
   Genes: 1590_._153_._peg_._671

4. Malonyl-CoA:[acyl-carrier-protein] S-malonyltransferase, EC 2.3.1.39, 2.3.1.85, 2.3.1.86
   H+ + Malonyl-CoA + ACP <=> CoA + Malonyl-acyl-carrierprotein-  (cytosol)
   Genes: 1590_._153_._peg_._671

5. butyryl-[acyl-carrier protein]:malonyl-[acyl-carrier-protein] C-acyltransferase (decarboxylating), EC 2.3.1.179, 2.3.1.180, 2.3.1.41
   Butyryl-ACP + Malonyl-acyl-carrierprotein- => CO2 + 3-Oxohexanoyl-[acp] + ACP  (cytosol)
   Genes: (1590_._153_._peg_._2882 or 1590_._153_._peg_._669) and 1590_._153_._peg_._673

6. acetyl-CoA:[acyl-carrier-protein] S-acetyltransferase, EC 2.3.1.179, 2.3.1.180, 2.3.1.38
   Acetyl-CoA + ACP <=> CoA + Acetyl-ACP  (cytosol)
   Genes: (1590_._153_._peg_._2882 or 1590_._153_._peg_._669) and 1590_._153_._peg_._673

7. Acyl-[acyl-carrier-protein]:malonyl-[acyl-carrier-protein] C-acyltransferase (decarboxylating), EC 2.3.1.179, 2.3.1.180, 2.3.1.41
   Malonyl-acyl-carrierprotein- + Acetyl-ACP => CO2 + Acetoacetyl-ACP + ACP  (cytosol)
   Genes: (1590_._153_._peg_._2882 or 1590_._153_._peg_._669) and 1590_._153_._peg_._673

8. hexanoyl-[acyl-carrier protein]:malonyl-[acyl-carrier-protein] C-acyltransferase (decarboxylating), EC 2.3.1.179, 2.3.1.180, 2.3.1.41
   H+ + Hexanoyl-ACP + Malonyl-acyl-carrierprotein- => CO2 + 3-oxooctanoyl-acp + ACP  (cytosol)
   Genes: (1590_._153_._peg_._2882 or 1590_._153_._peg_._669) and 1590_._153_._peg_._673

9. Decanoyl-[acyl-carrier protein]:malonyl-[acyl-carrier-protein] C-acyltransferase (decarboxylating), EC 2.3.1.179, 2.3.1.180, 2.3.1.41
   Decanoyl-ACP + Malonyl-acyl-carrierprotein- => CO2 + 3-oxododecanoyl-acp + ACP  (cytosol)
   Genes: (1590_._153_._peg_._2882 or 1590_._153_._peg_._669) and 1590_._153_._peg_._673

10. Tetradecanoyl-[acyl-carrier protein]:malonyl-[acyl-carrier-protein] C-acyltransferase (decarboxylating), EC 2.3.1.179, 2.3.1.180, 2.3.1.41
   Myristoyl-ACP + Malonyl-acyl-carrierprotein- => CO2 + 3-oxohexadecanoyl-acp + ACP  (cytosol)
   Genes: (1590_._153_._peg_._2882 or 1590_._153_._peg_._669) and 1590_._153_._peg_._673

11. Octanoyl-[acyl-carrier protein]:malonyl-[acyl-carrier-protein] C-acyltransferase (decarboxylating), EC 2.3.1.179, 2.3.1.180, 2.3.1.41
   Octanoyl-ACP + Malonyl-acyl-carrierprotein- => CO2 + 3-oxodecanoyl-acp + ACP  (cytosol)
   Genes: (1590_._153_._peg_._2882 or 1590_._153_._peg_._669) and 1590_._153_._peg_._673

12. Decanoyl-[acyl-carrier protein]:malonyl-CoA C-acyltransferase(decarboxylating, oxoacyl- and enoyl-reducing), EC 1.3.1.9, 2.3.1.86
   NADH + 2 H+ + (2E)-Decenoyl-[acp] => NAD + Decanoyl-ACP  (cytosol)
   Genes: 1590_._153_._peg_._679

13. Butyryl-[acyl-carrier protein]:malonyl-CoA C-acyltransferase(decarboxylating, oxoacyl- and enoyl-reducing), EC 1.3.1.9, 2.3.1.86
   NADH + 2 H+ + But-2-enoyl-[acyl-carrier protein] => NAD + Butyryl-ACP  (cytosol)
   Genes: 1590_._153_._peg_._679

14. rxn07579, EC 1.3.1.-, 1.3.1.9
   NADH + H+ + (2E)-Octadecenoyl-[acp] <=> NAD + Stearoyl-[acyl-carrier protein]  (cytosol)
   Genes: 1590_._153_._peg_._679

15. Octanoyl-[acyl-carrier protein]:malonyl-CoA C-acyltransferase(decarboxylating, oxoacyl- and enoyl-reducing), EC 1.3.1.9, 2.3.1.86
   NADH + H+ + (2E)-Octenoyl-[acp] => NAD + Octanoyl-ACP  (cytosol)
   Genes: 1590_._153_._peg_._679

16. Hexadecanoyl-[acyl-carrier protein]:malonyl-CoA C-acyltransferase(decarboxylating, oxoacyl- and enoyl-reducing), EC 1.3.1.9, 2.3.1.86
   NADH + H+ + (2E)-Hexadecenoyl-[acp] => NAD + hexadecanoyl-acp  (cytosol)
   Genes: 1590_._153_._peg_._679

17. Tetradecanoyl-[acyl-carrier protein]:malonyl-CoA C-acyltransferase(decarboxylating, oxoacyl- and enoyl-reducing), EC 1.3.1.9, 2.3.1.86
   NADH + 2 H+ + (2E)-Tetradecenoyl-[acp] => NAD + Myristoyl-ACP  (cytosol)
   Genes: 1590_._153_._peg_._679

18. Hexanoyl-[acyl-carrier protein]:malonyl-CoA C-acyltransferase(decarboxylating, oxoacyl- and enoyl-reducing), EC 1.3.1.9, 2.3.1.86
   NADH + H+ + (2E)-Hexenoyl-[acp] => NAD + Hexanoyl-ACP  (cytosol)
   Genes: 1590_._153_._peg_._679

Subsystem: Fatty acid biosynthesis